One subsystem of Achromobacter xylosoxidans GCA_001299035.1 (cristalzucsd/Achromobacter_xylosoxidans), a genome-scale metabolic model of Achromobacter xylosoxidans: 6 reactions and 12 genes.
The model file names no subsystems; reactions are grouped by the subsystem or pathway that their identifiers have in BiGG, VMH, KEGG or MetaCyc, so a group may be only a fragment of its pathway.

- H2O + L-Glutamine -> Ammonium + L-Glutamate in the periplasm. Glutaminase (EC 6.3.5.2, 4.3.3.6, 6.3.5.5, 1.4.7.1, 6.3.5.4, 3.5.1.2, 6.3.4.2, 1.4.1.13, 3.5.1.38), encoded by (G_CUI92614__46__1 [CUI92614.1] and G_CUI92639__46__1 [CUI92639.1]) or G_CUI96826__46__1 [CUI96826.1] or G_CUJ04929__46__1 [CUJ04929.1] or G_CUI47409__46__1 [CUI47409.1] or G_CUI71699__46__1 [CUI71699.1] or G_CUI71735__46__1 [CUI71735.1] or G_CUI81442__46__1 [CUI81442.1]. Rhea 15892, 15889; KEGG R00256; MetaNetX MNXR100030.
- L-Glutamine + H2O -> Ammonium + L-Glutamate in the cytoplasm. Glutaminase (EC 6.3.5.2, 4.3.3.6, 6.3.5.5, 1.4.7.1, 6.3.5.4, 3.5.1.2, 6.3.4.2, 1.4.1.13, 3.5.1.38), encoded by (G_CUI92614__46__1 [CUI92614.1] and G_CUI92639__46__1 [CUI92639.1]) or G_CUI96826__46__1 [CUI96826.1] or G_CUJ04929__46__1 [CUJ04929.1] or G_CUI47409__46__1 [CUI47409.1] or G_CUI71699__46__1 [CUI71699.1] or G_CUI71735__46__1 [CUI71735.1] or G_CUI81442__46__1 [CUI81442.1]. Rhea 15892, 15889; KEGG R00256; MetaNetX MNXR100030.
- H+ + L-Glutamate -> 4-Aminobutanoate + CO2 in the cytoplasm. Glutamate Decarboxylase (EC 4.1.1.15), encoded by G_CUJ02072__46__1 [CUJ02072.1]. Rhea 17787, 17785; KEGG R00261; MetaNetX MNXR95942.
- NADP+ + L-Glutamate + H2O <-> 2-Oxoglutarate + H+ + Ammonium + NADPH in the cytoplasm. Glutamate dehydrogenase (NADP) (EC 1.4.1.13, 1.4.1.3, 1.4.1.4), encoded by G_CUJ29579__46__1 [CUJ29579.1] or G_CUJ16494__46__1 [CUJ16494.1] or (G_CUI92614__46__1 [CUI92614.1] and G_CUI92639__46__1 [CUI92639.1]). Rhea 11613, 11614; KEGG R00248; MetaNetX MNXR100086.
- 2-Oxoglutarate + H+ + L-Glutamine + NADPH -> NADP+ + 2 L-Glutamate in the cytoplasm. Glutamate synthase (NADPH) (EC 1.4.1.13), encoded by G_CUI92614__46__1 [CUI92614.1] and G_CUI92639__46__1 [CUI92639.1]. Rhea 15503, 15501; KEGG R00114; MetaNetX MNXR100291.
- Ammonium + ATP + L-Glutamate -> H+ + ADP + Phosphate + L-Glutamine in the cytoplasm. Glutamine synthetase (EC 6.3.1.2), encoded by G_CUJ20597__46__1 [CUJ20597.1]. Rhea 16172, 16171; KEGG R00253; MetaNetX MNXR100024.

Genes: G_CUI92614__46__1, G_CUI92639__46__1, G_CUI96826__46__1, G_CUJ04929__46__1, G_CUI47409__46__1, G_CUI71699__46__1, G_CUI71735__46__1, G_CUI81442__46__1, G_CUJ02072__46__1, G_CUJ29579__46__1, G_CUJ16494__46__1, G_CUJ20597__46__1

Subsystem: Glutamate metabolism